A KEGG organism pathway
Organism: Rhodococcus sp. 21391 (Prokaryotes > Bacteria > Actinomycetota > Rhodococcus)
The steps and any description are KEGG's general ones. This genome's genes are matched to them by orthology.
Only part of this genome's gene assignments is listed here.

Genes:
- secA (GO592_17930): preprotein translocase subunit SecA [K03070; EC 7.4.2.8]
- secE (GO592_04640): preprotein translocase subunit SecE [K03073]
- secF (GO592_15330): preprotein translocase subunit SecF [K03074]
- secG (GO592_14095): preprotein translocase subunit SecG [K03075]
- secY (GO592_18895): preprotein translocase subunit SecY [K03076]
- ffh (GO592_16830): signal recognition particle subunit SRP54 [K03106; EC 3.6.5.4]
- ftsY (GO592_16850): fused signal recognition particle receptor [K03110]
- tatA (GO592_04470): sec-independent protein translocase protein TatA [K03116]
- tatA (GO592_10130): sec-independent protein translocase protein TatA [K03116]
- tatB (GO592_19825): sec-independent protein translocase protein TatB [K03117]
- tatC (GO592_10135): sec-independent protein translocase protein TatC [K03118]
- yajC (GO592_15340): preprotein translocase subunit YajC [K03210]
- yidC (GO592_31160): YidC/Oxa1 family membrane protein insertase [K03217]

The pathway described above: Bacterial secretion system - Rhodococcus sp. 21391
KEGG pathway rhzq03070
Class: Environmental Information Processing > Membrane transport
